Fatty acid synthesis in an organism or community that the file does not name
Subsystem of SRR9206286.asm1 (Gibbons-Lab/2021_microbiome_course_data), a genome-scale metabolic model of an organism or community that the file does not name. It holds 4 reactions and 7 genes.
The model file names no subsystems; reactions are grouped by the subsystem or pathway that their identifiers have in BiGG, VMH, KEGG or MetaCyc, so a group may be only a fragment of its pathway.

- Dodecanoyl-ACP (n-C12:0ACP) + 2 H+ + Malonyl-[acyl-carrier protein] + NADPH -> Acyl carrier protein + CO2 + H2O + NADP+ + Cis-tetradec-7-enoyl-[acyl-carrier protein] (n-C14:1) in the cytosol. Fatty acid biosynthesis (n-C14:1), encoded by (k141_195_60 and k141_208_114 and k141_219_43 and k141_233_133 and k141_89_287) or (k141_195_60 and k141_219_43 and k141_233_133 and k141_30_26 and k141_89_287).
- Acetyl-CoA + 23 H+ + 8 Malonyl CoA + 16 NADPH -> 8 CO2 + 9 CoA + 7 H2O + 16 NADP+ + Octadecanoate (n-C18:0) in the cytosol. B-ketoacyl synthetase (octadecanoate) (EC 2.3.1.41), encoded by (k141_195_60 and k141_30_26 and k141_85_3 and k141_89_287) or (k141_195_60 and k141_233_133 and k141_30_26 and k141_85_3 and k141_89_287).
- Acetyl-CoA + 22 H+ + 8 Malonyl CoA + 15 NADPH -> 8 CO2 + 9 CoA + 7 H2O + 15 NADP+ + Octadecenoate (n-C18:1) in the cytosol. B-ketoacyl synthetase (n-C18:1), encoded by (k141_195_60 and k141_30_26 and k141_85_3 and k141_89_287) or (k141_195_60 and k141_233_133 and k141_30_26 and k141_85_3 and k141_89_287).
- Acetyl-CoA + 19 H+ + 7 Malonyl CoA + 13 NADPH -> 7 CO2 + 8 CoA + 6 H2O + Hexadecenoate (n-C16:1) + 13 NADP+ in the cytosol. B-ketoacyl synthetase (n-C16:1), encoded by (k141_195_60 and k141_30_26 and k141_85_3 and k141_89_287) or (k141_195_60 and k141_233_133 and k141_30_26 and k141_85_3 and k141_89_287).